Lactobacillus delbrueckii strain Lacto_22L (Tjmoutinho/Lactobacillus): Glutathione metabolism
Organism: Lactobacillus delbrueckii
3 reactions and 3 genes.
The model file names no subsystems; reactions are grouped by the subsystem or pathway that their identifiers have in BiGG, VMH, KEGG or MetaCyc, so a group may be only a fragment of its pathway.

- H2O + Cys-Gly <=> Glycine + L-Cysteine in the cytosol. L-cysteinylglycine dipeptidase (EC 3.4.11.1, 3.4.11.2, 3.4.11.23), encoded by 1584_._14_._peg_._1323 or 1584_._14_._peg_._407.
- L-Glutamate + Cys-Gly => H2O + GSH in the cytosol. glutathione gamma-glutamylaminopeptidase (EC 2.3.2.2, 3.4.19.13), no gene assigned.
- 2 GSH + H2S2O3 <=> H+ + Sulfite + Oxidized glutathione + H2S in the cytosol. Thiosulfate:thiol sulfurtransferase (EC 2.8.1.3), encoded by 1584_._14_._peg_._1521.